Aspergillus_nidulans_FGSC_A4_GCF_000149205.2-O--119.93548155246953 (zoey-rw/soil_microbe_GEMs): Fructose and mannose metabolism
Organism: Aspergillus nidulans FGSC A4
4 reactions and 4 genes.
The model file names no subsystems; reactions are grouped by the subsystem or pathway that their identifiers have in BiGG, VMH, KEGG or MetaCyc, so a group may be only a fragment of its pathway.

reaction | equation | compartment | EC | gene rule | PMID
UF00260_C: D-Mannitol:NAD+ 2-oxidoreductase (1.1.1.67) | D-mannitol + NAD(1-) <-> D-fructose + H+ + NADH(2-) | cytosol | 1.1.1.67 | XP_660419.1 | -
UF02171_C: D-mannose-6-phosphate aldose-ketose-isomerase (5.3.1.8) | beta-D-fructofuranose 6-phosphate(2-) <-> alpha-D-mannose 6-phosphate(2-) | cytosol | 5.3.1.8 | XP_658271.1 | -
UF02231_C: D-mannose 6-phosphate 1.6-phosphomutase (5.4.2.8) | alpha-D-mannose 6-phosphate(2-) <-> alpha-D-mannose 1-phosphate(2-) | cytosol | 5.4.2.8 | XP_663376.1 | -
UF01469_C: GTP:D-mannose-1-phosphate guanylyltransferase (2.7.7.13) | GTP(4-) + H+ + alpha-D-mannose 1-phosphate(2-) -> GDP-alpha-D-mannose(2-) + diphosphate(3-) | cytosol | 2.7.7.13 | XP_659515.1 | -